SRR9275400.asm1 (Gibbons-Lab/2021_microbiome_course_data), a genome-scale metabolic model of an organism or community that the file does not name: subsystems with one or two reactions
The model file names no subsystems; reactions are grouped by the subsystem or pathway that their identifiers have in BiGG, VMH, KEGG or MetaCyc, so a group may be only a fragment of its pathway.

1 2 Propanediol Catabolism
1. R Propane 1 2 diol dehydratase
   (R)-Propane-1,2-diol => H2O + Propanal  (cytosol)

Pantothenate and CoA biosynthesis
1. 2-dehydropantoate formaldehyde-lyase (3-methyl-2-oxobutanoate-forming), EC 2.1.2.11, 4.1.2.12
   2-Dehydropantoate <=> 3-Methyl-2-oxobutanoate + Formaldehyde  (cytosol)
   Genes: k79_290_35
2. Pantoate---beta-alanine ligase, EC 6.3.2.1
   Beta-Alanine + ATP + (R)-Pantoate => AMP + H+ + (R)-Pantothenate + Diphosphate  (cytosol)
   Genes: k79_311_25

Ubiquinone and other terpenoid-quinone biosynthesis
1. 2 succinyl 6 hydroxy 2 4 cyclohexadiene 1 carboxylate synthase, EC 2.2.1.9, 2.5.1.64, 4.1.1.71, 4.1.3.-, 4.2.99.20
   2-Oxoglutarate + H+ + Isochorismate <=> 2-Succinyl-6-hydroxy-2,4-cyclohexadiene-1-carboxylate + CO2 + Pyruvate  (cytosol)
2. R05611
   All-trans-Heptaprenyl diphosphate + Isopentenyl diphosphate => All-trans-Octaprenyl diphosphate + Diphosphate  (cytosol)
   Genes: k79_79_6

Benzoate degradation
1. 3-oxoadipyl-CoA thiolase, EC 2.3.1.16, 2.3.1.174
   CoA + 3-Oxoadipyl-CoA => Acetyl-CoA + Succinyl-CoA  (cytosol)
2. 4 carboxymuconolactone decarboxylase, EC 4.1.1.44
   4-Carboxymuconolactone + H+ => 5-Oxo-4,5-dihydrofuran-2-acetate + CO2  (cytosol)
   Genes: k79_43_44

Cofactor and Prosthetic Group Biosynthesis, Thiamine Metabolism
1. 4 hydroxy benzyl alcohol dehydrogenase
   4-Hydroxy-benzyl alcohol + NAD+ <=> 4-Hydroxybenzaldehyde + H+ + NADH  (cytosol)

Alternate Carbon, Ascorbate and Aldarate Metabolism
1. 5 dehydro 4 deoxyglucarate dehydratase   decarboxylating
   5-Dehydro-4-deoxy-D-glucarate + H+ => 2 5 Dioxopentanoate + CO2 + H2O  (cytosol)
2. Ketoglutarate semialdehyde dehydrogenase
   2 5 Dioxopentanoate + H2O + NADP+ <=> 2-Oxoglutarate + 2 H+ + NADPH  (cytosol)

PHB byosynthesis
1. Acetoacetyl CoA reductase, EC 1.1.1.36
   Acetoacetyl-CoA + H+ + NADPH <=> (R)-3-Hydroxybutyryl-CoA + NADP+  (cytosol)

Pentose and glucuronate interconversions
1. Alpha-N-arabinofuranosidase
   Alpha-L-Arabinan (3 subunits) + 2 H2O => 3 L-Arabinose  (extracellular space)
   Genes: k79_283_25
2. D-ribulokinase (D-ribulose), EC 2.7.1.16, 2.7.1.47
   ATP + D-Ribulose => ADP + H+ + D-Ribulose 5-phosphate  (cytosol)
   Genes: k79_170_1

Aminosugars metabolism
1. Phosphoacetylglucosamine mutase, EC 5.4.2.3
   N-Acetyl-D-glucosamine 6-phosphate <=> N-Acetyl-D-glucosamine 1-phosphate  (cytosol)

Alternate Carbon, Butanediol Metabolism
1. Acetoin dehydrogenase
   R Acetoin + CoA + NAD+ => Acetaldehyde + Acetyl-CoA + H+ + NADH  (cytosol)
   Genes: k79_287_20

Vitamins & Cofactor Biosynthesis
1. MNXR85327, EC 3.5.1.90
   Adenosyl cobinamide + H2O <=> Adenosyl-cobyric acid + 1-Aminopropan-2-ol  (cytosol)

aminophosphonate metabolism
1. 2 aminoethylphosphonate pyruvate transaminase, EC 2.6.1.37
   2-Aminoethylphosphonate + Pyruvate => Phosphonoacetaldehyde + L-Alanine + H+  (cytosol)
   Genes: k79_75_30
2. Phosphonoacetaldehyde hydrolase, EC 3.11.1.1
   Phosphonoacetaldehyde + H2O => Acetaldehyde + Phosphate  (cytosol)
   Genes: k79_75_30 or k79_75_31

Phosphonate and phosphinate metabolism
1. 2 aminoethylphosphonate pyruvate transaminase
   2-Aminoethylphosphonate + Pyruvate <=> L-Alanine + Phosphonoacetaldehyde + H+  (cytosol)
   Genes: k79_75_30
2. Phosphonoacetaldehyde hydrolase
   H2O + Phosphonoacetaldehyde => Acetaldehyde + Phosphate  (cytosol)
   Genes: k79_75_31

Coenzymes and prosthetic groups
1. 4 amino 5 hydroxymethyl 2 methylpyrimidine synthetase
   5-amino-1-(5-phospho-D-ribosyl)imidazole + H2O => 4-Amino-5-hydroxymethyl-2-methylpyrimidine + Glycolaldehyde + 0.5 O2 + Phosphate  (cytosol)
   Genes: k79_137_29
2. Biotin synthase, EC 2.8.1.6
   Dethiobiotin + 2 Sulfur => Biotin + Hydrogen sulfide  (cytosol)
   Genes: k79_117_35

Amino acid metabolism: Cysteine and Methionine metabolism
1. O-aceytlhomoserine thiol lyase
   O Acetyl L homoserine + Hydrogen sulfide => Acetate + L-Homocysteine + H+  (cytosol)
   Genes: k79_274_39

Purine metabolism (De novo)
1. Phosphoribosylaminoimidazole carboxylase  ATP dependent
   5-amino-1-(5-phospho-D-ribosyl)imidazole + ATP + CO2 + H2O => 5-amino-1-(5-phospho-D-ribosyl)imidazole-4-carboxylate + ADP + 2 H+ + Phosphate  (cytosol)
   Genes: k79_85_22
2. Phosphoribosylamine---glycine ligase, EC 6.3.4.13
   ATP + Glycine + 5-Phospho-beta-D-ribosylamine <=> ADP + N1-(5-Phospho-D-ribosyl)glycinamide + H+ + Phosphate  (cytosol)
   Genes: k79_66_38

IMP Biosynthesis
1. Phosphoribosylaminoimidazole carboxylase, EC 4.1.1.21
   5-amino-1-(5-phospho-D-ribosyl)imidazole + CO2 <=> 5-amino-1-(5-phospho-D-ribosyl)imidazole-4-carboxylate + H+  (cytosol)
   Genes: k79_85_22 or (k79_290_30 and k79_85_22)

Glycerolipid metabolism
1. Alcohol dehydrogenase  glycerol  NADP, EC 1.1.1.2, 1.1.1.21, 1.1.1.372, 1.1.1.72
   D-Glyceraldehyde + H+ + NADPH <=> Glycerol + NADP+  (cytosol)
   Genes: k79_187_41 or k79_234_2

Ubiquinone Biosynthesis
1. S-adenosylmethione:2-demthylmenaquinone methyltransferase (menaquinone 8)
   2-Demethylmenaquinone 8 + S-Adenosyl-L-methionine + H+ => S-Adenosyl-L-homocysteine + Menaquinol 8  (cytosol)
   Genes: k79_113_236

Phenylalanine, tyrosine and tryptophan biosynthesis
1. Anthranilate synthase 2, EC 4.1.3.27
   Chorismate + Ammonium => Anthranilate + H2O + H+ + Pyruvate  (cytosol)
   Genes: k79_72_21 or k79_72_22 or (k79_72_21 and k79_72_22)
2. Quinate dehydrogenase  NADP
   NADP+ + Quinate <=> 3-Dehydroquinate + H+ + NADPH  (cytosol)
   Genes: k79_113_234

beta-Alanine metabolism
1. Nalpha-(beta-alanyl)-L-histidine hydrolase IR
   L-Carnosine + H2O => Beta-Alanine + L-Histidine  (cytosol)
   Genes: k79_113_107 or k79_237_19
2. B alanine pyruvate aminotransferase, EC 2.6.1.18
   Beta-Alanine + Pyruvate <=> L-Alanine + Malonate semialdehyde  (cytosol)
   Genes: k79_117_35

ARG transport
1. Arginine/ornithine antiporter
   L-Arginine [extracellular space] + Ornithine [cytosol] <=> L-Arginine [cytosol] + Ornithine [extracellular space]
   Genes: k79_113_10

Alanine, aspartate and glutamate metabolism
1. Aspartate 4-decarboxylase, EC 4.1.1.12
   L-Aspartate + H+ => L-Alanine + CO2  (cytosol)
   Genes: k79_194_33
2. Serine-pyruvate aminotransferase, EC 2.6.1.51
   Pyruvate + L-Serine => L-Alanine + Hydroxypyruvate  (cytosol)
   Genes: k79_127_19

Cell Envelope Biosynthesis, Cellulose Metabolism
1. Beta glucosidase  periplasmic
   Cellobiose + H2O => 2 D-Glucose  (periplasm)
   Genes: k79_254_21

Alternate Carbon and Nitrogen source, Nucleotide Metabolism
1. Beta ureidopropionase
   3-Ureidoisobutyrate + H2O + 2 H+ => L-3-Amino-isobutanoate + CO2 + Ammonium  (cytosol)

Cellulose Metabolism
1. Cellobiose phosphorylase, EC 2.4.1.20
   Cellobiose + Phosphate <=> D-Glucose 1-phosphate + D-Glucose  (cytosol)
   Genes: k79_234_3

Other function
1. Choline dehydrogenase  FAD dependent, EC 1.1.99.1
   Choline + FAD => Betaine aldehyde + FADH2  (cytosol)
   Genes: k79_194_41

Alternate Carbon and Nitrogen source, D Amino acids Metabolism
1. D Amino acid dehydrogenase  D met
   FAD + H2O + D-Methionine => 2-keto-4-methylthiobutyrate + FADH2 + Ammonium  (cytosol)

Pyrimidine Biosynthesis
1. Dihydoorotic acid dehydrogenase, EC 1.3.1.14
   NADH + Orotate + H+ => (S)-Dihydroorotate + NAD+  (cytosol)
   Genes: k79_185_4

Methionine Salvage
1. Enolase-phosphatase E1, EC 3.1.3.77
   2,3-diketo-5-methylthio-1-phosphopentane + H2O => 1,2-Dihydroxy-5-(methylthio)pent-1-en-3-one + Phosphate  (cytosol)

Energy Metabolism
1. Menaquinone:FAD oxidoreductase
   FADH2 + Menaquinone 8 => FAD + Menaquinol 8  (cytosol)
   Genes: k79_304_58 or (k79_304_57 and k79_304_58)

Phosphate and sulfur
1. FMN dependent monooxygenase  taurine
   Flavin mononucleotide reduced C17H21N4O9P + O2 + Taurine => Aminoacetaldehyde C2H5NO + FMN C17H19N4O9P + H2O + H+ + Sulfite  (cytosol)

Oxidoreduction of electron transfer metabolites
1. FNRR3
   Oxidized ferredoxin + Hydrogen => Reduced ferredoxin + 2 H+  (cytosol)
   Genes: k79_43_13
2. Succinyl-coA reductase (NADPH), EC 1.2.1.76
   H+ + NADPH + Succinyl-CoA <=> CoA + NADP+ + Succinic semialdehyde  (cytosol)

Cholesterol metabolism
1. Farnesyltranstransferase, EC 2.5.1.29
   Farnesyl diphosphate + Isopentenyl diphosphate => Geranylgeranyl diphosphate + Diphosphate  (cytosol)
   Genes: k79_187_19 or k79_38_25 or k79_79_6

Vitamin B12 and protoheme metabolism
1. GDOCBIK
   Adenosyl cobinamide + GTP <=> Adenosyl cobinamide phosphate + GDP + H+  (cytosol)
   Genes: k79_110_30

Glucan Metabolism
1. Glucan hydrolysis by beta-1,4- and beta-1,3 glucosidase
   Beta-1,3/1,4-glucan (Barley, n=4, Glc beta1->3,4 Glc) + 3 H2O => 4 D-Glucose  (cytosol)
   Genes: k79_305_55 or k79_75_52
2. Glucan hydrolysis by beta-1,4- and beta-1,3 glucosidase
   Beta-1,3/1,4-glucan (Barley, n=6, Glc beta1->3,4 Glc) + 5 H2O => 6 D-Glucose  (cytosol)
   Genes: k79_305_55 or k79_75_52

Putative Transporters
1. 4-aminobutyrate/glutamate antiport
   4-Aminobutanoate [cytosol] + L-Glutamate [extracellular space] <=> 4-Aminobutanoate [extracellular space] + L-Glutamate [cytosol]

Photorespiration/Glyoxylate Degredation
1. Gylcine dehydrogenase (deamidating)
   Glyoxylate + H+ + NADH + Ammonium => Glycine + H2O + NAD+  (cytosol)
   Genes: k79_74_5

Alternate Carbon and Nitrogen source, Dipeptide Metabolism
1. Hydrolysis of glycylycine for uptake
   Glycylglycine + H2O => 2 Glycine  (cytosol)

Calvin cycle/Pentose phosphate pathway
1. Glyoxalase I; Ni-dependent, EC 4.4.1.5
   (R)-S-Lactoylglutathione <=> Reduced glutathione + Methylglyoxal  (cytosol)
   Genes: k79_51_49

Glutathione metabolism
1. Glutathione peridoxase, EC 1.11.1.9
   2 Reduced glutathione + Hydrogen peroxide => Oxidized glutathione + 2 H2O  (cytosol)
   Genes: k79_79_44

Nitrite metabolism
1. Hydroxylamine reductase, EC 1.7.1.10, 1.7.99.1
   2 H+ + Hydroxylamine + NADH <=> H2O + NAD+ + Ammonium  (cytosol)
   Genes: k79_51_19
2. NTRARz
   Nitrate + Reduced thioredoxin => H2O + Nitrite + Oxidized thioredoxin  (cytosol)
   Genes: k79_79_44

Teichoic acid biosynthesis
1. Trans-hexaprenyltranstransferase, EC 2.5.1.-
   All trans Hexaprenyl diphosphate + Isopentenyl diphosphate => All-trans-Heptaprenyl diphosphate + Diphosphate  (cytosol)
   Genes: k79_79_6

Sulfite metabolism
1. 3-Mercaptopyruvate:Cyanide Sulfurtransferase
   Mercaptopyruvate + Sulfite => Pyruvate + Thiosulfate  (cytosol)

Citrate cycle (TCA cycle)
1. Isocitrate dehydrogenase (NAD), EC 1.1.1.286, 1.1.1.41
   Isocitrate + NAD+ <=> 2-Oxoglutarate + CO2 + NADH  (cytosol)
   Genes: k79_38_16

Fatty acid elongation
1. B-ketoacyl synthetase (palmitate, n-C16:0), EC 2.3.1.41, 2.3.1.85
   Acetyl-CoA + 20 H+ + 7 Malonyl CoA + 14 NADPH => 7 CO2 + 8 CoA + 6 H2O + Hexadecanoate (n-C16:0) + 14 NADP+  (cytosol)
   Genes: (k79_272_82 and k79_36_68) or (k79_137_34 and k79_215_32 and k79_272_82) or (k79_113_225 and k79_137_34 and k79_215_32 and k79_272_82 and k79_36_68)

Channel-type facilitator
1. Potassium transport out via proton antiport
   H+ [extracellular space] + Potassium [cytosol] => H+ [cytosol] + Potassium [extracellular space]
   Genes: k79_113_123
2. Cation Diffusion Facilitator (Cdf) Tcdb:2.A.4.2.3
   Zinc [extracellular space] => Zinc [cytosol]
   Genes: k79_254_71 or k79_274_76 or k79_66_45

Respiratory chain
1. LDH D1
   D-Lactate + Menaquinone 6 => Menaquinol 6 + Pyruvate  (cytosol)
   Genes: k79_305_48
2. NDH 1
   3 H+ [cytosol] + Menaquinone 6 [cytosol] + NADPH [cytosol] => 2 H+ [extracellular space] + Menaquinol 6 [cytosol] + NADP+ [cytosol]
   Genes: k79_113_121 and k79_113_123 and k79_113_127 and k79_113_129 and k79_113_130

Laminarine Metabolism
1. Laminaribiase
   H2O + Laminaribiose => 2 D-Glucose  (cytosol)
   Genes: k79_305_55 or k79_75_52

Membrane Metabolism
1. MCBTS3
   ATP + (R)-3-Hydroxybutanoate + 2 L-Lysine + 2 NADP+ + 3.5 O2 + Octanoyl-CoA (n-C8:0CoA) + Salicylate + L-Serine => ADP + Carboxymycobactin T (R=8 carbon, final carbon is carboxyl group) + CO2 + CoA + 5 H2O + 2 H+ + 2 NADPH + Phosphate  (cytosol)
   Genes: k79_137_34 and k79_89_46

Photosynthesis
1. Mehler reaction, EC 1.6.3.2
   H+ + NADPH + 0.5 O2 => H2O + NADP+  (cytosol)
   Genes: k79_113_160

Cofactor and Prosthetic Group Biosynthesis, Terpenoid backbone biosynthesis
1. 2-C-methyl-D-erythritol 4-phosphate cytidylyltransferase
   2-C-methyl-D-erythritol 4-phosphate + CTP + H+ => 4-(cytidine 5'-diphospho)-2-C-methyl-D-erythritol + Diphosphate  (cytosol)
   Genes: k79_52_7

Cell Wall/Membrane/Envelope Metabolism
1. Myo-inositol 1-phosphatase
   H2O + 1D-myo-Inositol 1-phosphate => Myo-Inositol + Phosphate  (cytosol)
   Genes: k79_85_52
2. UDP-N-acetylglucosamine 1-carboxyvinyltransferase
   Phosphoenolpyruvate + UDP-N-acetyl-D-glucosamine => Phosphate + UDP-N-acetyl-3-O-(1-carboxyvinyl)-D-glucosamine  (cytosol)
   Genes: k79_75_137

Cofactor biosynthesis: Folate biosynthesis
1. 5, 10 methylenetetrahydrofolate reductase NADPH, EC 1.5.1.20
   2 H+ + 5,10-Methylenetetrahydrofolate + NADPH => 5-Methyltetrahydrofolate + NADP+  (cytosol)
   Genes: k79_217_74

Other
1. Ammomnium proton dissociation
   H+ + Ammonia <=> Ammonium  (cytosol)
   Genes: none (spontaneous)

Biomass and maintenance functions
1. Nucleoside-triphosphatase (ATP), EC 3.6.1.15, 3.6.1.3, 3.6.1.5, 3.6.1.8, 3.6.3.1, 3.6.3.10, 3.6.3.11, 3.6.3.12, 3.6.3.14, 3.6.3.15, 3.6.3.16, 3.6.3.17, 3.6.3.18, 3.6.3.19, 3.6.3.2, 3.6.3.20, 3.6.3.21, 3.6.3.22, 3.6.3.23, 3.6.3.24, 3.6.3.25, 3.6.3.26, 3.6.3.27, 3.6.3.28, 3.6.3.29, 3.6.3.3, 3.6.3.30, 3.6.3.31, 3.6.3.32, 3.6.3.33, 3.6.3.34, 3.6.3.35, 3.6.3.36, 3.6.3.37, 3.6.3.38, 3.6.3.39, 3.6.3.4, 3.6.3.40, 3.6.3.41, 3.6.3.42, 3.6.3.43, 3.6.3.44, 3.6.3.46, 3.6.3.47, 3.6.3.48, 3.6.3.49, 3.6.3.5, 3.6.3.50, 3.6.3.51, 3.6.3.52, 3.6.3.53, 3.6.3.54, 3.6.3.6, 3.6.3.7, 3.6.3.8, 3.6.3.9, 3.6.4.1, 3.6.4.10, 3.6.4.11, 3.6.4.12, 3.6.4.13, 3.6.4.2, 3.6.4.3, 3.6.4.4, 3.6.4.5, 3.6.4.6, 3.6.4.7, 3.6.4.8, 3.6.4.9
   ATP + H2O => ADP + H+ + Phosphate  (cytosol)
   Genes: k79_113_14 or k79_217_33
2. ATP maintenance requirement, EC 3.6.1.15, 3.6.1.3, 3.6.1.5
   ATP + H2O => ADP + H+ + Phosphate  (cytosol)

Gluconeogenesis
1. Pyruvate dehydrogenase (dihydrolipoamide) reversible, EC 2.3.1.12, 2.3.1.168
   S-Acetyldihydrolipoamide + CoA <=> Acetyl-CoA + Dihydrolipoamide  (cytosol)

Phenylalanine metabolism
1. Phenethylamine oxidase, EC 1.4.3.21, 1.4.3.22, 1.4.3.4, 1.4.3.6
   H2O + O2 + Phenethylamine => Hydrogen peroxide + Ammonium + Phenylacetaldehyde  (cytosol)

Aromatic Compounds Degradation, Phenylacetyl CoA Catabolom
1. PhenylethylalcoholPQQ oxidoreductase
   Phenylethyl alcohol + Pyrroloquinoline-quinone + H+ => Phenylacetaldehyde + Reduced pyrroloquinoline-quinone  (periplasm)

Inorganic polyphosphates metabolism
1. Polyphosphate utilization  GDP dependent
   47 GDP + Polyphosphate 50 => 47 GTP + Inorganic triphosphate  (cytosol)
   Genes: k79_38_56
2. Polyphosphate kinase  PolyP synthesis
   47 ATP + Inorganic triphosphate <=> 47 ADP + Polyphosphate 50  (cytosol)
   Genes: k79_38_56

CoA Biosynthesis
1. 4'-Phosphopantothenate:L-cysteine ligase, EC 6.3.2.5
   D-4'-Phosphopantothenate + ATP + L-Cysteine => N-((R)-4-Phosphopantothenoyl)-L-cysteine + AMP + H+ + Diphosphate  (cytosol)
   Genes: k79_70_11

Translation
1. Pseudouridylate synthase
   Alpha-D-Ribose 5-phosphate + Uracil => H2O + Pseudouridine 5 phosphate  (cytosol)
   Genes: k79_187_6

Vitamin B6 metabolism
1. Pyridoxine oxidase, EC 1.1.3.12, 1.4.3.5
   O2 + Pyridoxine => Hydrogen peroxide + Pyridoxal  (cytosol)
   Genes: k79_103_51

Pyridoxine Metabolism
1. Pyridoxal oxidase, EC 1.4.3.5
   2 Hydrogen peroxide + Pyridoxamine => 2 H2O + Ammonium + 0.5 O2 + Pyridoxal  (cytosol)
   Genes: k79_103_51

Raffinose Metabolism
1. Raffinose hydrolyzing enzyme, EC 3.2.1.26
   H2O + Raffinose => D-Fructose + Melibiose  (cytosol)
   Genes: k79_304_47

ROS Detoxification
1. Superoxide dismutase, EC 1.15.1.1
   2 H+ + 2 Superoxide anion => Hydrogen peroxide + O2  (cytosol)
   Genes: k79_262_11

Glycogen and sucrose metabolism
1. Sucrose phosphate synthase, EC 2.4.1.14
   D-Fructose 6-phosphate + UDPglucose => H+ + Sucrose 6-phosphate + UDP  (cytosol)
   Genes: k79_72_36

FUM transport
1. Succinate:fumarate antiporter
   Fumarate [extracellular space] + Succinate [cytosol] <=> Fumarate [cytosol] + Succinate [extracellular space]
   Genes: k79_215_34

Thiamin Biosynthesis
1. THZSN
   L-Cysteine + 1-deoxy-D-xylulose + L-Tyrosine => 4-Hydroxy-benzyl alcohol + 4-Methyl-5-(2-hydroxyethyl)-thiazole + CO2 + H2O + 2 H+ + Ammonium + Pyruvate  (cytosol)
   Genes: k79_137_27

Tryptophan metabolism
1. Tryptophan transaminase, EC 2.6.1.27
   2-Oxoglutarate + L-Tryptophan <=> L-Glutamate + Indolepyruvate  (cytosol)
   Genes: k79_113_199 or k79_182_13

Aminosugar metabolism
1. UDP-N-acetyl-D-glucosamine 2-epimerase (Hydrolysis), EC 3.2.1.183, 5.1.3.14, 5.1.3.7
   H2O + UDP-N-acetyl-D-glucosamine <=> N-Acetyl-D-mannosamine + H+ + UDP  (cytosol)
   Genes: k79_30_1 or k79_43_30 or k79_74_25
2. UDP-N-acetylglucosamine 4-epimerase, EC 5.1.3.2, 5.1.3.7
   UDP-N-acetyl-D-glucosamine <=> UDP-N-acetyl-D-galactosamine  (cytosol)
   Genes: k79_210_40 or k79_22_1 or k79_43_30